iJN1411final (janisshin/fitPerturbData): Formaldehyde Metabolism
Organism: Pseudomonas putida KT2440
6 reactions and 13 genes.

1. aldehyde dehydrogenase formaldehyde NAD, EC 1.2.1.1
   Formaldehyde + H2O + NAD+ => Formate + 2 H + Nicotinamide adenine dinucleotide reduced  (cytosol)
   Genes: PP_0328 or PP_3970

2. formaldehyde dismutase, EC 1.2.99.4
   2 Formaldehyde + H2O <=> Formate + H + Methanol  (cytosol)
   Genes: PP_0328

3. formate dehydrogenase, EC 1.2.1.2
   Formate + NAD+ => CO2 + Nicotinamide adenine dinucleotide reduced  (cytosol)
   Genes: (PP_2183 and PP_2184 and PP_2185 and PP_2186) or (PP_0489 and PP_0490 and PP_0491 and PP_0492)

4. formaldehyde dehydrogenase, EC 1.1.1, 1.1.1.284
   hydroxymethylglutathione + NAD+ <=> S Formylglutathione + H + Nicotinamide adenine dinucleotide reduced  (cytosol)
   Genes: PP_1616

5. S Formylglutathione hydralase, EC 3.1.2.12
   S Formylglutathione + H2O => Formate + Reduced glutathione + H  (cytosol)
   Genes: PP_1617

6. formaldehyde glutathione ligase spontaneous, EC 4.4.1.22
   Formaldehyde + Reduced glutathione <=> hydroxymethylglutathione  (cytosol)
   Genes: PP_s0001

Genes: PP_0328, PP_3970, PP_1616, PP_s0001, PP_2183, PP_2184, PP_2185, PP_2186, PP_0489, PP_0490, PP_0491, PP_0492, PP_1617